One subsystem of Lactobacillus floricola DSM 23037 = JCM 16512 (Tjmoutinho/Lactobacillus), a genome-scale metabolic model of Holzapfeliella floricola DSM 23037 = JCM 16512: 3 reactions and 1 gene.
The model file names no subsystems; reactions are grouped by the subsystem or pathway that their identifiers have in BiGG, VMH, KEGG or MetaCyc, so a group may be only a fragment of its pathway.

- Palmitoyl-CoA + Retinol ⇌ CoA + Retinol palmitate in the cytosol. Palmitoyl-CoA:retinol O-acyltransferase (EC 2.3.1.76), encoded by 1423744_._4_._peg_._632.
- Retinol + Acyl-CoA ⇌ CoA + H+ + Retinyl ester in the cytosol. Acyl-CoA:retinol O-acyltransferase (EC 2.3.1.76), encoded by 1423744_._4_._peg_._632.
- Palmitoyl-CoA + 11-cis-Retinol ⇌ CoA + 11-cis-Retinyl palmitate in the cytosol. Palmitoyl-CoA:retinol O-acyltransferase (EC 2.3.1.76), encoded by 1423744_._4_._peg_._632.

Subsystem: Retinol metabolism